One subsystem of Model Exported from COBRA Toolbox (hongzhonglu/yeast_GEM_multi_omics_analysis), a genome-scale metabolic model of Saccharomyces cerevisiae S288C: 7 reactions and 3 genes.

reaction | equation | compartment | EC | gene rule | PMID
catalase | 2 hydrogen peroxide -> 2 H2O + oxygen | cytoplasm | - | CTT1 | -
catalase | 2 hydrogen peroxide -> 2 H2O + oxygen | cytoplasm | - | CTA1 | -
formate dehydrogenase | formate + NAD -> CO2 + NADH | cytoplasm | - | FDH1 | -
2-phosphoglycolate phosphohydrolase | H2O + 2-phosphoglycolate -> phosphate + glycolate | cytoplasm | - | - | -
3-oxalomalate glyoxylate-lyase (oxaloacetate-forming) | 3-oxalomalate(3-) <-> glyoxylate + oxaloacetate | cytoplasm | - | - | -
seed:rxn00681 | CoA + H+ + 2-hydroxyglutarate <-> glyoxylate + H2O + propionyl-CoA | cytoplasm | - | - | -
malate/beta-methylmalate synthase | glyoxylate + H2O + propionyl-CoA -> CoA + H+ + (2R,3S)-3-methylmalate | cytoplasm | - | - | -

Subsystem: Glyoxylate and dicarboxylate metabolism